One subsystem of Lactobacillus plantarum AY01 (Tjmoutinho/Lactobacillus), a genome-scale metabolic model of Lactiplantibacillus plantarum AY01: 46 reactions and 42 genes.
The model file names no subsystems; reactions are grouped by the subsystem or pathway that their identifiers have in BiGG, VMH, KEGG or MetaCyc, so a group may be only a fragment of its pathway.

1. ATP phosphohydrolase (protein-secreting), EC 3.6.1.15, 3.6.1.3, 3.6.1.5
   H2O + ATP => ADP + Phosphate + H+  (cytosol)
   Genes: 1358413_._3_._peg_._2216 or 1358413_._3_._peg_._359

2. ATP:adenylylsulfate 3'-phosphotransferase, EC 2.7.1.25
   ATP + APS <=> ADP + 3-phosphoadenylylsulfate + H+  (cytosol)
   Genes: 1358413_._3_._peg_._1613

3. guanosine-3',5'-bis(diphosphate) 3'-diphosphohydrolase, EC 3.1.7.2
   H2O + Guanosine 3',5'-bis(diphosphate) => PPi + GDP  (cytosol)
   Genes: 1358413_._3_._peg_._1057

4. ATP:AMP phosphotransferase, EC 2.7.4.3
   ATP + AMP + H+ <=> 2 ADP  (cytosol)
   Genes: 1358413_._3_._peg_._2794

5. 2'-Deoxyguanosine 5'-triphosphate:oxydized-thioredoxin 2'-oxidoreductase, EC 1.17.4.2
   GTP + trdrd => H2O + dGTP + trdox  (cytosol)
   Genes: 1358413_._3_._peg_._2094

6. ATP:dGDP phosphotransferase, EC 2.7.4.6
   ATP + dGDP <=> ADP + dGTP  (cytosol)
   Genes: 1358413_._3_._peg_._733

7. ATP:deoxyguanosine 5'-phosphotransferase, EC 2.7.1.113
   ATP + Deoxyguanosine <=> ADP + H+ + dGMP  (cytosol)
   Genes: ((1358413_._3_._peg_._1575 or 1358413_._3_._peg_._2760) and (1358413_._3_._peg_._1575 or 1358413_._3_._peg_._2760)) or (1358413_._3_._peg_._1575 or 1358413_._3_._peg_._2760)

8. ATP:(d)GMP phosphotransferase, EC 2.7.4.12, 2.7.4.8
   ATP + H+ + dGMP <=> ADP + dGDP  (cytosol)
   Genes: 1358413_._3_._peg_._1933 or 1358413_._3_._peg_._1933

9. Adenosine ribohydrolase, EC 3.2.2.1, 3.2.2.7, 3.2.2.8
   H2O + Adenosine <=> D-Ribose + Adenine  (cytosol)
   Genes: 1358413_._3_._peg_._3126

10. Xanthosine ribohydrolase, EC 3.2.2.1, 3.2.2.8
   H2O + Xanthosine <=> D-Ribose + XAN  (cytosol)
   Genes: 1358413_._3_._peg_._3126

11. Inosine ribohydrolase, EC 3.2.2.1, 3.2.2.2, 3.2.2.8
   H2O + Inosine <=> D-Ribose + HYXN  (cytosol)
   Genes: 1358413_._3_._peg_._3126

12. Guanosine ribohydrolase, EC 3.2.2.1, 3.2.2.8
   H2O + Guanosine <=> D-Ribose + Guanine  (cytosol)
   Genes: 1358413_._3_._peg_._3126

13. GMP:diphosphate 5-phospho-alpha-D-ribosyltransferase, EC 2.4.2.22, 2.4.2.7, 2.4.2.8
   PRPP + Guanine => PPi + H+ + GMP  (cytosol)
   Genes: 1358413_._3_._peg_._2640

14. inosine-5'-phosphate:NADP+ oxidoreductase (aminating), EC 1.6.6.8, 1.7.1.7
   NADPH + 2 H+ + GMP => NADP + NH3 + IMP  (cytosol)
   Genes: 1358413_._3_._peg_._952

15. IMP:L-aspartate ligase (GDP-forming), EC 6.3.4.4
   GTP + L-Aspartate + IMP => Phosphate + GDP + 2 H+ + Adenylosuccinate  (cytosol)
   Genes: 1358413_._3_._peg_._953

16. N6-(1,2-dicarboxyethyl)AMP AMP-lyase (fumarate-forming), EC 4.3.2.2
   Adenylosuccinate <=> AMP + Fumarate  (cytosol)
   Genes: 1358413_._3_._peg_._954 or 1358413_._3_._peg_._954

17. 1-(5'-Phosphoribosyl)-5-amino-4-(N-succinocarboxamide)-imidazole AMP-lyase, EC 4.3.2.2
   SAICAR <=> H+ + Fumarate + AICAR  (cytosol)
   Genes: 1358413_._3_._peg_._954 or 1358413_._3_._peg_._954

18. 10-Formyltetrahydrofolate:5'-phosphoribosyl-5-amino-4-imidazolecarboxamide formyltransferase, EC 2.1.2.3
   10-Formyltetrahydrofolate + AICAR <=> Tetrahydrofolate + FAICAR  (cytosol)
   Genes: 1358413_._3_._peg_._993 and 1358413_._3_._peg_._993

19. 10-Formyltetrahydrofolate:5'-phosphoribosylglycinamide formyltransferase, EC 2.1.2.2
   10-Formyltetrahydrofolate + GAR <=> H+ + Tetrahydrofolate + N-Formyl-GAR  (cytosol)
   Genes: 1358413_._3_._peg_._994 or 1358413_._3_._peg_._994

20. 5'-Phosphoribosylformylglycinamide:L-glutamine amido-ligase (ADP-forming), EC 6.3.5.3
   H2O + ATP + L-Glutamine + N-Formyl-GAR => ADP + Phosphate + L-Glutamate + H+ + 5'-Phosphoribosylformylglycinamidine  (cytosol)
   Genes: 1358413_._3_._peg_._997 and 1358413_._3_._peg_._998 and 1358413_._3_._peg_._999

21. 2-(Formamido)-N1-(5-phosphoribosyl)acetamidine cyclo-ligase (ADP-forming), EC 6.3.3.1
   ATP + 5'-Phosphoribosylformylglycinamidine <=> ADP + Phosphate + H+ + AIR  (cytosol)
   Genes: 1358413_._3_._peg_._995 or 1358413_._3_._peg_._995

22. IMP 1,2-hydrolase (decyclizing), EC 2.1.2.3, 3.5.4.10
   H2O + IMP <=> FAICAR  (cytosol)
   Genes: 1358413_._3_._peg_._993 and 1358413_._3_._peg_._993

23. IMP:NAD+ oxidoreductase, EC 1.1.1.205
   H2O + NAD + IMP <=> NADH + H+ + XMP  (cytosol)
   Genes: 1358413_._3_._peg_._1346

24. ATP:GMP phosphotransferase, EC 2.7.4.8
   ATP + H+ + GMP <=> ADP + GDP  (cytosol)
   Genes: 1358413_._3_._peg_._1933 or 1358413_._3_._peg_._1933

25. IMP:diphosphate phospho-D-ribosyltransferase, EC 2.4.2.8
   PRPP + HYXN => PPi + H+ + IMP  (cytosol)
   Genes: 1358413_._3_._peg_._2640

26. XMP:pyrophosphate phosphoribosyltransferase, EC 2.4.2.22, 2.4.2.8
   PRPP + XAN => PPi + H+ + XMP  (cytosol)
   Genes: 1358413_._3_._peg_._2640 or 1358413_._3_._peg_._878

27. Adenine aminohydrolase, EC 3.5.4.2
   H2O + H+ + Adenine => NH3 + HYXN  (cytosol)
   Genes: 1358413_._3_._peg_._2482

28. AMP:diphosphate phospho-D-ribosyltransferase, EC 2.4.2.7, 2.4.2.8
   PRPP + Adenine => PPi + AMP + H+  (cytosol)
   Genes: 1358413_._3_._peg_._1540 or 1358413_._3_._peg_._2364

29. 5-phosphoribosylamine:diphosphate phospho-alpha-D-ribosyltransferase (glutamate-amidating), EC 2.4.2.14
   H2O + L-Glutamine + PRPP => PPi + L-Glutamate + H+ + 5-Phosphoribosylamine  (cytosol)
   Genes: 1358413_._3_._peg_._996 or 1358413_._3_._peg_._1670

30. 5-Phospho-D-ribosylamine:glycine ligase (ADP-forming), EC 6.3.4.13
   ATP + Glycine + 5-Phosphoribosylamine => ADP + Phosphate + H+ + GAR  (cytosol)
   Genes: 1358413_._3_._peg_._992

31. ATP:GDP phosphotransferase, EC 2.7.4.6
   ATP + GDP <=> ADP + GTP  (cytosol)
   Genes: 1358413_._3_._peg_._733

32. 1-(5-Phosphoribosyl)-5-amino-4-carboxyimidazole:L-aspartate ligase (ADP-forming), EC 6.3.2.6
   ATP + L-Aspartate + 5'-Phosphoribosyl-4-carboxy-5-aminoimidazole => ADP + Phosphate + H+ + SAICAR  (cytosol)
   Genes: 1358413_._3_._peg_._1000 or 1358413_._3_._peg_._995

33. ATP:IDP phosphotransferase, EC 2.7.4.6
   ATP + IDP <=> ADP + ITP  (cytosol)
   Genes: 1358413_._3_._peg_._733

34. ADPribose ribophosphohydrolase, EC 3.6.1.-, 3.6.1.13, 3.6.1.21
   H2O + ADPribose => AMP + 2 H+ + ribose-5-phosphate  (cytosol)
   Genes: 1358413_._3_._peg_._2434

35. ATP:deoxyadenosine 5'-phosphotransferase, EC 2.7.1.76
   ATP + Deoxyadenosine <=> ADP + H+ + dAMP  (cytosol)
   Genes: (1358413_._3_._peg_._1575 or 1358413_._3_._peg_._2760) and (1358413_._3_._peg_._1575 or 1358413_._3_._peg_._2760)

36. ATP:dAMP phosphotransferase, EC 2.7.4.11, 2.7.4.3
   ATP + H+ + dAMP <=> ADP + dADP  (cytosol)
   Genes: 1358413_._3_._peg_._2794

37. ATP:dADP phosphotransferase, EC 2.7.4.6
   ATP + dADP <=> ADP + dATP  (cytosol)
   Genes: 1358413_._3_._peg_._733

38. 2'-Deoxyadenosine 5'-diphosphate:oxidized-thioredoxin 2'-oxidoreductase, EC 1.17.4.1
   ADP + trdrd => H2O + dADP + trdox  (cytosol)
   Genes: (1358413_._3_._peg_._1493 or 1358413_._3_._peg_._96) and (1358413_._3_._peg_._1494 or 1358413_._3_._peg_._98) and (1358413_._3_._peg_._3176 or 1358413_._3_._peg_._95)

39. ATP:GTP 3'-diphosphotransferase, EC 2.7.6.5
   ATP + GTP <=> AMP + 2 H+ + Guanosine 5'-triphosphate,3'-diphosphate  (cytosol)
   Genes: 1358413_._3_._peg_._1057 or (1358413_._3_._peg_._2468 or 1358413_._3_._peg_._777)

40. 2',3'-Cyclic AMP 3'-nucleotidohydrolase, EC 3.1.4.16
   H2O + 2',3'-Cyclic AMP => H+ + 3'-AMP  (cytosol)
   Genes: 1358413_._3_._peg_._2520

41. 2',3'-Cyclic GMP 3'-nucleotidohydrolase, EC 3.1.4.16
   H2O + 2',3'-Cyclic GMP => H+ + Gp  (cytosol)
   Genes: 1358413_._3_._peg_._2520

42. ATP:adenosine 5'-phosphotransferase, EC 2.7.1.20, 2.7.1.74
   ATP + Adenosine <=> ADP + AMP + H+  (cytosol)
   Genes: 1358413_._3_._peg_._2022

43. 2'-Deoxyguanosine 5'-diphosphate:oxidized-thioredoxin 2'-oxidoreductase, EC 1.17.4.1
   GDP + trdrd => H2O + dGDP + trdox  (cytosol)
   Genes: (1358413_._3_._peg_._1493 or 1358413_._3_._peg_._96) and (1358413_._3_._peg_._1494 or 1358413_._3_._peg_._98) and (1358413_._3_._peg_._3176 or 1358413_._3_._peg_._95)

44. 5-Hydroxyisourate amidohydrolase, EC 3.5.2.17
   H2O + 5-Hydroxyisourate => H+ + 5-Hydroxy-2-oxo-4-ureido-2,5-dihydro-1H-imidazole-5-carboxylate  (cytosol)
   Genes: 1358413_._3_._peg_._1899

45. rxn04457
   5-Hydroxy-2-oxo-4-ureido-2,5-dihydro-1H-imidazole-5-carboxylate => CO2 + (R)-Allantoin  (cytosol)

46. 2'-Deoxyadenosine 5'-triphosphate:oxydized-thioredoxin 2'-oxidoreductase, EC 1.17.4.2
   ATP + trdrd => H2O + dATP + trdox  (cytosol)
   Genes: 1358413_._3_._peg_._2094

Subsystem: Purine metabolism